A KEGG organism pathway
Organism: Edwardsiella piscicida C07-087 (Prokaryotes > Bacteria > Enterobacteria > Edwardsiella)
Genes are placed on KEGG's reference pathway by orthology. The organism may not use every step.

## Reaction sequence 1
Step 1: Phosphoenolpyruvate + CO2 => Oxaloacetate. Orthophosphate + Oxaloacetate <=> H2O + Phosphoenolpyruvate + CO2 (R00345, EC 4.1.1.31). Catalysed by phosphoenolpyruvate carboxylase: ETAC_16745.
Step 2: Oxaloacetate => (S)-Malate. (S)-Malate + NAD+ <=> Oxaloacetate + NADH + H+ (R00342, EC 1.1.1.37). Catalysed by malate dehydrogenase: ETAC_01705.

## Reaction sequence 2 (genes listed for only part of it)
Step 1: CO2 + D-Ribulose 1,5-bisphosphate => 3-Phospho-D-glycerate. Reaction R00024. No gene is listed for this step.
Step 2: 3-Phospho-D-glycerate => 3-Phospho-D-glyceroyl phosphate. ATP + 3-Phospho-D-glycerate <=> ADP + 3-Phospho-D-glyceroyl phosphate (R01512, EC 2.7.2.3). Catalysed by phosphoglycerate kinase: pgk (ETAC_14230).
Step 3: 3-Phospho-D-glyceroyl phosphate => D-Glyceraldehyde 3-phosphate. D-Glyceraldehyde 3-phosphate + Orthophosphate + NAD+ <=> 3-Phospho-D-glyceroyl phosphate + NADH + H+ (R01061, EC 1.2.1.12). Catalysed by glyceraldehyde 3-phosphate dehydrogenase (phosphorylating): ETAC_06975.
Step 4: D-Glyceraldehyde 3-phosphate <=> Glycerone phosphate (R01015, EC 5.3.1.1). Catalysed by triosephosphate isomerase (TIM): ETAC_16365.
Step 5: D-Glyceraldehyde 3-phosphate + Glycerone phosphate => D-Fructose 1,6-bisphosphate. D-Fructose 1,6-bisphosphate <=> Glycerone phosphate + D-Glyceraldehyde 3-phosphate (R01068, EC 4.1.2.13). Catalysed by fructose-bisphosphate aldolase, class II: ETAC_14225.
Step 6: D-Fructose 1,6-bisphosphate => D-Fructose 6-phosphate. D-Fructose 1,6-bisphosphate + H2O <=> D-Fructose 6-phosphate + Orthophosphate (R00762, EC 3.1.3.11). Catalysed by fructose-1,6-bisphosphatase II: glpX (ETAC_16335); fructose-1,6-bisphosphatase I: ETAC_01685.
Step 7: D-Fructose 6-phosphate + D-Glyceraldehyde 3-phosphate <=> D-Erythrose 4-phosphate + D-Xylulose 5-phosphate (R01067, EC 2.2.1.1). Catalysed by transketolase: ETAC_14240.
Step 8: D-Erythrose 4-phosphate + Glycerone phosphate => Sedoheptulose 1,7-bisphosphate. Sedoheptulose 1,7-bisphosphate <=> Glycerone phosphate + D-Erythrose 4-phosphate (R01829, EC 4.1.2.13). Catalysed by fructose-bisphosphate aldolase, class II: ETAC_14225.
Step 9: From the product of step 7: D-Erythrose 4-phosphate + D-Fructose 6-phosphate => Sedoheptulose 7-phosphate + D-Glyceraldehyde 3-phosphate. Sedoheptulose 7-phosphate + D-Glyceraldehyde 3-phosphate <=> D-Erythrose 4-phosphate + D-Fructose 6-phosphate (R08575, EC 2.2.1.2). Catalysed by transaldolase: ETAC_02760.
Step 10: From the product of step 8: Sedoheptulose 1,7-bisphosphate => Sedoheptulose 7-phosphate. Reaction R01845. No gene is listed for this step.
Step 11: Sedoheptulose 7-phosphate + D-Glyceraldehyde 3-phosphate <=> D-Ribose 5-phosphate + D-Xylulose 5-phosphate (R01641, EC 2.2.1.1). Catalysed by transketolase: ETAC_14240.
Step 12: D-Ribose 5-phosphate <=> D-Ribulose 5-phosphate (R01056, EC 5.3.1.6). Catalysed by ribose 5-phosphate isomerase A: ETAC_14200; ribose 5-phosphate isomerase B: ETAC_05350.
Step 13: From the product of step 11: D-Xylulose 5-phosphate => D-Ribulose 5-phosphate. D-Ribulose 5-phosphate <=> D-Xylulose 5-phosphate (R01529, EC 5.1.3.1). Catalysed by ribulose-phosphate 3-epimerase: ETAC_15535.
Step 14: D-Ribulose 5-phosphate => D-Ribulose 1,5-bisphosphate. Reaction R01523. No gene is listed for this step.

## Further reactions
Oxaloacetate => Phosphoenolpyruvate. ATP + Oxaloacetate <=> ADP + Phosphoenolpyruvate + CO2 (R00341, EC 4.1.1.49). Catalysed by phosphoenolpyruvate carboxykinase (ATP): ETAC_15635.
(S)-Malate <=> Pyruvate + CO2. (S)-Malate + NADP+ <=> Pyruvate + CO2 + NADPH + H+ (R00216, EC 1.1.1.40). Catalysed by malate dehydrogenase (oxaloacetate-decarboxylating)(NADP+): ETAC_05390.

This pathway is Carbon fixation in photosynthetic organisms - Edwardsiella piscicida C07-087.
KEGG pathway etc00710
Class: Metabolism > Energy metabolism

## Modules complete in this genome
CAM (Crassulacean acid metabolism), dark (M00168)
